Butanoate metabolism in Lactobacillus paracasei 32G
Subsystem of AGORA2 Lactobacillus paracasei 32G, a genome-scale metabolic model of Lactobacillus paracasei 32G, version 2.01. It holds 3 reactions and 4 genes.
Reactions are grouped by the subsystem they have in other AGORA2 strains.

reaction | equation | compartment | EC | gene rule | PMID
(R)-3-Hydroxybutanoate:NAD+ oxidoreductase | (R)-3-hydroxybutyrate + NAD+ <=> Acetoacetate + H+ + NADH | cytoplasm | 1.1.1.30 | WP_003576757.1 | -
Butyrate kinase, reversible | ATP + Butyrate <=> ADP + Butanoyl phosphate | cytoplasm | 2.7.2.7 | LCA32G_RS07680 or WP_003575106.1 | -
succinate-semialdehyde dehydrogenase (NAD), reversible | H2O + NAD+ + Succinic semialdehyde <=> 2 H+ + NADH + Succinate | cytoplasm | 1.2.1.16, 1.2.1.24 | LCA32G_RS11430 | -

Genes: WP_003576757.1, LCA32G_RS07680, WP_003575106.1, LCA32G_RS11430